Propanoate metabolism in Pseudocoprococcus catus
Subsystem of Coprococcus_catus_GD7_fna_assembly_RAST_fbamodel_SEED_model (hzauzqy/Exogenous-Nutrients), a genome-scale metabolic model of Pseudocoprococcus catus. It holds 5 reactions and 10 genes.
The model file names no subsystems; reactions are grouped by the subsystem or pathway that their identifiers have in BiGG, VMH, KEGG or MetaCyc, so a group may be only a fragment of its pathway.

reaction | equation | compartment | EC | gene rule | PMID
glycerone phosphate phosphate lyase methylglyoxal forming | Glycerone-phosphate → Phosphate + 2-Oxopropanal | cytosol_0 | 4.2.3.3 | COBRAProtein69 [Coprococcus_catus_GD7.fna_assembly.RAST.CDS.1844] | -
Acetoacetyl-CoA:acetate CoA-transferase | Acetoacetyl-CoA + Acetate → Acetyl-CoA + Acetoacetate | cytosol_0 | 2.8.3.-, 2.8.3.8 | COBRAProtein66 [Coprococcus_catus_GD7.fna_assembly.RAST.CDS.785] or COBRAProtein65 [Coprococcus_catus_GD7.fna_assembly.RAST.CDS.3403] or COBRAProtein64 [Coprococcus_catus_GD7.fna_assembly.RAST.CDS.1613] | -
S methylmalonyl CoA carboxy lyase propanoyl CoA forming | H+ + D-methylmalonyl-CoA → CO2 + Propionyl-CoA | cytosol_0 | 4.1.1.41, 4.1.1.94, 7.2.4.3 | COBRAProtein62 [Coprococcus_catus_GD7.fna_assembly.RAST.CDS.1873] or COBRAProtein299 [Coprococcus_catus_GD7.fna_assembly.RAST.CDS.1870] or COBRAProtein63 [Coprococcus_catus_GD7.fna_assembly.RAST.CDS.1874] | -
propanoyl CoA phosphate propanoyltransferase | Phosphate + Propionyl-CoA ⇌ CoA + Propionyl phosphate | cytosol_0 | 2.3.1.-, 2.3.1.222, 2.3.1.8 | COBRAProtein70 [Coprococcus_catus_GD7.fna_assembly.RAST.CDS.3366] | -
Propane-1,3-diol:NAD+ 1-oxidoreductase | H+ + NADH + Propanal ⇌ NAD + Optal | cytosol_0 | 1.1.1.1, 1.1.1.202 | COBRAProtein23 [Coprococcus_catus_GD7.fna_assembly.RAST.CDS.391] or COBRAProtein22 [Coprococcus_catus_GD7.fna_assembly.RAST.CDS.2593] | -

Genes: COBRAProtein69, COBRAProtein70, COBRAProtein66, COBRAProtein65, COBRAProtein64, COBRAProtein62, COBRAProtein299, COBRAProtein63, COBRAProtein23, COBRAProtein22